The Consensus Genome-Scale Metabolic Model of Yeast (SchubertP/DeleteriousGenes): Lipoic acid metabolism
Organism: Saccharomyces cerevisiae S288C
7 reactions and 4 genes.

1. octanoyl-ACP CoA transferase (OCOATAm)
   octanoyl-ACP + CoA <=> ACP1 + octanoyl-CoA  (mitochondrion)
   Genes: ACP1

2. octanoyl-[coa]:protein N6-octanoyltransferase (PDHOCTm)
   Apoprotein + octanoyl-CoA => pyruvate dehydrognease E2 N6-octanoyl-L-lysine + CoA + H+  (mitochondrion)
   Genes: AIM22

3. protein N6-(octanoyl)lysine:sulfur sulfurtransferase (PDHSHTm)
   pyruvate dehydrognease E2 N6-octanoyl-L-lysine + 2 S-adenosyl-L-methionine + 2 Sulfur donor => pyruvate dehydrognease E2 N6-dihydrolipoyl-L-lysine + 2 5'-Deoxyadenosine + 2 L-methionine  (mitochondrion)
   Genes: LIP5

4. octanoyl-[coa]:protein N6-octanoyltransferase (AKGDOCTm)
   Apoprotein + octanoyl-CoA => alpha-ketogluterate dehydrogenase E2 N6-octanoyl-L-lysine + CoA + H+  (mitochondrion)
   Genes: AIM22

5. protein N6-(octanoyl)lysine:sulfur sulfurtransferase (AKGDSHTm)
   alpha-ketogluterate dehydrogenase E2 N6-octanoyl-L-lysine + 2 S-adenosyl-L-methionine + 2 Sulfur donor => alpha-ketogluterate dehydrogenase E2 N6-dihydrolipoyl-L-lysine + 2 5'-Deoxyadenosine + 2 L-methionine  (mitochondrion)
   Genes: LIP5

6. octanoyl-[acp]:protein N6-octanoyltransferase (GCCOCTm)
   Apoprotein + octanoyl-ACP => glycine cleavage complex H N6-octanoyl-L-lysine + ACP1  (mitochondrion)
   Genes: LIP2

7. protein N6-(octanoyl)lysine:sulfur sulfurtransferase (GCCSHTm)
   glycine cleavage complex H N6-octanoyl-L-lysine + 2 S-adenosyl-L-methionine + 2 Sulfur donor => glycine cleavage complex H N6-dihydrolipoyl-L-lysine + 2 5'-Deoxyadenosine + 2 L-methionine  (mitochondrion)
   Genes: LIP5